One subsystem of CP053697 (sDiegoMart/coralme), a genome-scale metabolic model of an organism or community that the file does not name: 3 reactions and 2 genes.
The model file names no subsystems; reactions are grouped by the subsystem or pathway that their identifiers have in BiGG, VMH, KEGG or MetaCyc, so a group may be only a fragment of its pathway.

- S-Adenosyl-L-methionine + 3-Demethylubiquinol-9 <-> H+ + S-Adenosyl-L-homocysteine + Ubiquinol-9 in the cytosol. S-adenosyl-L-methionine:2-nonaprenyl-3-methyl-5-hydroxy-6-methoxy- (EC 2.1.1.222, 2.1.1.64), encoded by G_PA14_23220 [HNE05_10995].
- S-Adenosyl-L-methionine + 2-Octaprenyl-6-hydroxyphenol <-> H+ + S-Adenosyl-L-homocysteine + 2-Octaprenyl-6-methoxyphenol in the cytosol. 2-octaprenyl-6-hydroxyphenol methylase (EC 2.1.1.222, 2.1.1.64), encoded by G_PA14_23220 [HNE05_10995].
- 4-Hydroxybenzoate + Solanesyl diphosphate -> Diphosphate + Nonaprenyl-4-hydroxybenzoate in the cytosol. solanesyl-diphosphate:4-hydroxybenzoate nonaprenyltransferase (EC 2.5.1.39), encoded by G_PA14_70730 [HNE05_18630].

Subsystem: Ubiquinone and other terpenoid-quinone biosynthesis